One subsystem of Bacillus anthracis str. 'Ames Ancestor' (ModelSEED/ProjectNotebooks), a genome-scale metabolic model of Bacillus anthracis str. 'Ames Ancestor': 149 reactions and 205 genes.
The model file names no subsystems; reactions are grouped by the subsystem or pathway that their identifiers have in BiGG, VMH, KEGG or MetaCyc, so a group may be only a fragment of its pathway.

- ATP [cytosol] + L-Valine [extracellular space] + H2O [cytosol] -> L-Valine [cytosol] + Phosphate [cytosol] + H+ [cytosol] + ADP [cytosol]. L-Valine-ABC transport (EC 3.6.3.22), encoded by peg_2078 and peg_2077 and peg_2075 and peg_2079 and peg_2080.
- H+ [extracellular space] + L-Valine [extracellular space] <-> L-Valine [cytosol] + H+ [cytosol]. L-valine transport in via proton symport, encoded by peg_2198 or peg_3197 or peg_1056 or peg_1650 or peg_4729 or peg_953.
- ATP [cytosol] + Putrescine [extracellular space] + H2O [cytosol] -> Phosphate [cytosol] + H+ [cytosol] + ADP [cytosol] + Putrescine [cytosol]. Putrescine-ABC transport (EC 3.6.3.31), encoded by peg_1503 and peg_1502 and peg_1501 and peg_1504.
- ATP [cytosol] + H2O [cytosol] + L-Proline [extracellular space] -> L-Proline [cytosol] + Phosphate [cytosol] + H+ [cytosol] + ADP [cytosol]. L-Proline-ABC transport (EC 3.6.3.22), encoded by peg_2400.
- L-Proline [extracellular space] <-> L-Proline [cytosol]. EX_pro_L_e, encoded by peg_3085.
- Na+ [extracellular space] + L-Proline [extracellular space] <-> L-Proline [cytosol] + Na+ [cytosol]. Na+:proline symport, encoded by peg_1454.
- H+ [extracellular space] + L-Proline [extracellular space] <-> L-Proline [cytosol] + H+ [cytosol]. L-proline transport in via proton symport, encoded by peg_3085.
- ATP [cytosol] + Maltose [extracellular space] + H2O [cytosol] -> Maltose [cytosol] + Phosphate [cytosol] + H+ [cytosol] + ADP [cytosol]. Maltose-ABC transport (EC 3.6.3.18, 3.6.3.19, 3.A.1.1.-), encoded by peg_4198 or peg_4201 or peg_4196 or peg_4197.
- ATP [cytosol] + Taurine [extracellular space] + H2O [cytosol] -> Phosphate [cytosol] + H+ [cytosol] + ADP [cytosol] + Taurine [cytosol]. Taurine-ABC transport (EC 3.6.3.36, 3.A.1.17.-), encoded by peg_2991 and peg_2990 and peg_2992.
- ATP [cytosol] + H2O [cytosol] + L-Glutamine [extracellular space] -> L-Glutamine [cytosol] + Phosphate [cytosol] + H+ [cytosol] + ADP [cytosol]. L-Glutamine-ABC transport (EC 3.6.3.21, 7.4.2.1), encoded by peg_907 or peg_908 or peg_909 or peg_906 or peg_648.
- ATP [cytosol] + Glycerol-3-phosphate [extracellular space] + H2O [cytosol] -> Phosphate [cytosol] + H+ [cytosol] + Glycerol-3-phosphate [cytosol] + ADP [cytosol]. sn-Glycerol ABC transport (EC 3.6.3.20, 7.6.2.j), encoded by peg_837 and peg_838 and peg_839 and peg_836.
- Glycerol-3-phosphate [extracellular space] + H+ [extracellular space] <-> H+ [cytosol] + Glycerol-3-phosphate [cytosol]. glycerol-3-phosphate transport in via proton symport, encoded by peg_926.
- ATP [cytosol] + L-Leucine [extracellular space] + H2O [cytosol] -> Phosphate [cytosol] + H+ [cytosol] + ADP [cytosol] + L-Leucine [cytosol]. L-Leucine-ABC transport (EC 3.6.3.22), encoded by peg_2078 and peg_2077 and peg_2075 and peg_2079 and peg_2080.
- L-Leucine [extracellular space] + H+ [extracellular space] <-> H+ [cytosol] + L-Leucine [cytosol]. Branched chain amino acid:H+ symporter (Leucine), encoded by peg_2198 or peg_3197 or peg_1056 or peg_1650 or peg_4729 or peg_953.
- ATP [cytosol] + Ferrichrome [extracellular space] + H2O [cytosol] -> Phosphate [cytosol] + H+ [cytosol] + ADP [cytosol] + Ferrichrome [cytosol]. Ferrichrome ABC transport, encoded by peg_4706 and peg_4549.
- ATP [cytosol] + H2O [cytosol] + Fe(III)dicitrate [extracellular space] -> Fe(III)dicitrate [cytosol] + Phosphate [cytosol] + H+ [cytosol] + ADP [cytosol]. Fe(III)dicitrate-ABC transport (EC 3.6.3.34, 7.2.2.r), encoded by peg_3850 or peg_883 or peg_884.
- ATP [cytosol] + crotonobetaine [extracellular space] + H2O [cytosol] -> crotonobetaine [cytosol] + Phosphate [cytosol] + H+ [cytosol] + ADP [cytosol]. Crotono-betaine ABC transport, encoded by peg_2870 or peg_2401 or peg_2871 or peg_2869.
- ATP [cytosol] + Butyro-betaine [extracellular space] + H2O [cytosol] -> Butyro-betaine [cytosol] + Phosphate [cytosol] + H+ [cytosol] + ADP [cytosol]. Butyro-betaine ABC transport, encoded by peg_2870 or peg_2401 or peg_2871 or peg_2869.
- ATP [cytosol] + H2O [cytosol] + Thiamin [extracellular space] -> Phosphate [cytosol] + H+ [cytosol] + ADP [cytosol] + Thiamin [cytosol]. Thiamin-ABC transport (EC 7.6.2.p), encoded by GAP.
- L-Isoleucine [extracellular space] + ATP [cytosol] + H2O [cytosol] -> Phosphate [cytosol] + L-Isoleucine [cytosol] + H+ [cytosol] + ADP [cytosol]. L-Isoleucine-ABC transport (EC 3.6.3.22), encoded by peg_2078 and peg_2077 and peg_2075 and peg_2079 and peg_2080.
- L-Isoleucine [extracellular space] + H+ [extracellular space] <-> L-Isoleucine [cytosol] + H+ [cytosol]. Branched chain amino acid:H+ symporter (Isoleucine), encoded by peg_2198 or peg_3197 or peg_1056 or peg_1650 or peg_4729 or peg_953.
- ATP [cytosol] + H2O [cytosol] + L-Arabinose [extracellular space] -> Phosphate [cytosol] + H+ [cytosol] + ADP [cytosol] + L-Arabinose [cytosol]. L-Arabinose-ABC transport, encoded by peg_4201.
- ATP [cytosol] + Spermidine [extracellular space] + H2O [cytosol] -> Spermidine [cytosol] + Phosphate [cytosol] + H+ [cytosol] + ADP [cytosol]. Spermidine-ABC transport (EC 3.6.3.31), encoded by peg_1503 and peg_1502 and peg_1501 and peg_1504.
- ATP [cytosol] + H2O [cytosol] + BET [extracellular space] -> Phosphate [cytosol] + H+ [cytosol] + ADP [cytosol] + BET [cytosol]. Betaine-ABC transport (EC 3.A.1.12.-), encoded by peg_2870 or peg_2401 or peg_2400 or peg_2871 or peg_2869.
- H+ [extracellular space] + BET [extracellular space] <-> H+ [cytosol] + BET [cytosol]. betaine (glycine betaine) transport in/out via proton symport (EC 2.A.1.6.-), encoded by peg_5376 or peg_825.
- ATP [cytosol] + H2O [cytosol] + D-Methionine [extracellular space] -> D-Methionine [cytosol] + Phosphate [cytosol] + H+ [cytosol] + ADP [cytosol]. D-Methionine-ABC transport (EC 7.4.2.j), encoded by peg_473 or peg_474 or peg_5137 or peg_475 or peg_597 or peg_5134 or peg_5136 or peg_5135 or peg_598 or peg_599.
- H+ [extracellular space] + K+ [cytosol] <-> H+ [cytosol] + K+ [extracellular space]. potassium transport out via proton antiport (EC 2.A.37.-.-), encoded by peg_1525 or peg_4161.
- ATP [cytosol] + Isethionate [extracellular space] + H2O [cytosol] -> Phosphate [cytosol] + H+ [cytosol] + ADP [cytosol] + Isethionate [cytosol]. Isethionate transport via ABC system, encoded by peg_2991 and peg_2990 and peg_2992.
- ATP [cytosol] + L-Cysteate [extracellular space] + H2O [cytosol] -> L-Cysteate [cytosol] + Phosphate [cytosol] + H+ [cytosol] + ADP [cytosol]. cysteate transport via ABC system, encoded by peg_2991 and peg_2990 and peg_2992.
- ATP [cytosol] + Phosphate [extracellular space] + H2O [cytosol] <-> 2 Phosphate [cytosol] + H+ [cytosol] + ADP [cytosol]. Orthophosphate-ABC transport (EC 3.6.3.27, 3.A.1.7.-, 7.3.2.1), encoded by peg_4455 or peg_4452 or peg_4454 or peg_976 or peg_977.
- ATP [cytosol] + D-Glucose [extracellular space] + H2O [cytosol] -> D-Glucose [cytosol] + Phosphate [cytosol] + H+ [cytosol] + ADP [cytosol]. D-Glucose-ABC transport (EC 7.5.2.-), encoded by peg_4201.
- D-Mannose [cytosol] + D-Glucose [extracellular space] + H+ [cytosol] <-> D-Glucose [cytosol] + H+ [extracellular space] + D-Mannose [extracellular space]. glucose/mannose:H+ permease, encoded by peg_3307.
- H+ [extracellular space] + D-Mannose [extracellular space] <-> D-Mannose [cytosol] + H+ [cytosol]. D-mannose transport in via proton symport, encoded by peg_3307.
- ATP [cytosol] + Mn2+ [extracellular space] + H2O [cytosol] -> Mn2+ [cytosol] + Phosphate [cytosol] + H+ [cytosol] + ADP [cytosol]. Manganese-ABC transport (EC 3.6.3.35, 3.A.1.15.-, 7.2.2.c), encoded by peg_3234 and peg_3235 and peg_3233.
- 0.5 O2 [cytosol] + 2.5 H+ [cytosol] + Ubiquinol-8 [cytosol] -> Ubiquinone-8 [cytosol] + 2.5 H+ [extracellular space] + H2O [cytosol]. cytochrome oxidase bo3 (ubiquinol-8: 2.5 protons), encoded by peg_2089 or peg_2088 or peg_2087 or peg_4695 or peg_2090 or peg_5362.
- H2 [cytosol] + Ubiquinone-8 [cytosol] + 2 H+ [cytosol] -> 2 H+ [extracellular space] + Ubiquinol-8 [cytosol]. hydrogenase (ubiquinone-8: 2 protons) (EC 1.18.99.1), encoded by peg_2087 or peg_4975 or peg_5362.
- ATP [cytosol] + H2O [cytosol] + Pb [cytosol] -> Phosphate [cytosol] + H+ [cytosol] + ADP [cytosol] + Pb [extracellular space]. Lead (Pb+2) ABC transporter, encoded by peg_690.
- ATP [cytosol] + Hg2+ [cytosol] + H2O [cytosol] -> Hg2+ [extracellular space] + Phosphate [cytosol] + H+ [cytosol] + ADP [cytosol]. Mercury (Hg+2) ABC transporter, encoded by peg_690.
- Ornithine [cytosol] + L-Arginine [extracellular space] <-> L-Arginine [cytosol] + Ornithine [extracellular space]. arginine/ornithine antiporter, encoded by peg_2402.
- NADH [cytosol] + Ubiquinone-8 [cytosol] + 4.5 H+ [cytosol] <-> NAD [cytosol] + 3.5 H+ [extracellular space] + Ubiquinol-8 [cytosol]. NADH dehydrogenase (ubiquinone-8 & 3.5 protons) (EC 1.6.5.3), encoded by peg_5424 and peg_5434 and peg_5426 and peg_5425 and peg_5431 and peg_5430 and peg_5433 and peg_5432 and peg_5428 and peg_5427 and peg_5429.
- H+ [extracellular space] + Uridine [extracellular space] <-> H+ [cytosol] + Uridine [cytosol]. Uridine ion-coupled transport, encoded by peg_3058 or peg_2039.
- ATP [cytosol] + fe3 [extracellular space] + H2O [cytosol] -> fe3 [cytosol] + Phosphate [cytosol] + H+ [cytosol] + ADP [cytosol]. Fe3+-ABC transport (EC 3.6.3.30, 7.2.2.e), encoded by UNIVERSAL.
- Uracil [extracellular space] + H+ [extracellular space] <-> H+ [cytosol] + Uracil [cytosol]. Uracil ion-coupled transport (EC 2.A.40.-.-), encoded by peg_4004.
- H+ [extracellular space] + Cytidine [extracellular space] <-> Cytidine [cytosol] + H+ [cytosol]. Cytidine ion-coupled transport, encoded by peg_3058 or peg_2039.
- ATP [cytosol] + Mg [extracellular space] + H2O [cytosol] -> Phosphate [cytosol] + H+ [cytosol] + ADP [cytosol] + Mg [cytosol]. magnesium transport via ABC system (EC 3.6.3.2, 7.2.2.m), encoded by UNIVERSAL.
- Phosphoenolpyruvate [cytosol] + Maltose [extracellular space] <-> maltose-6-phosphate [cytosol] + Pyruvate [cytosol]. maltose transport via PEP:Pyr PTS, encoded by peg_652.
- D-Glucose [extracellular space] + Phosphoenolpyruvate [cytosol] <-> D-glucose-6-phosphate [cytosol] + Pyruvate [cytosol]. Glucose-phosphotransferase (PTS) system, encoded by peg_652 or peg_5454.
- Phosphoenolpyruvate [cytosol] + Sucrose [extracellular space] <-> 6-Phosphosucrose [cytosol] + Pyruvate [cytosol]. sucrose transport via PEP:Pyr PTS, encoded by peg_1014.
- Phosphoenolpyruvate [cytosol] + N-Acetyl-D-glucosamine [extracellular space] <-> N-Acetyl-D-glucosamine 6-phosphate [cytosol] + Pyruvate [cytosol]. N-Acetyl-D-glucosamine transport via PEP:Pyr PTS, encoded by peg_774.
- D-Fructose [extracellular space] + Phosphoenolpyruvate [cytosol] <-> D-fructose-1-phosphate [cytosol] + Pyruvate [cytosol]. D-fructose transport via PEP:Pyr PTS, encoded by peg_3831.
- Phosphoenolpyruvate [cytosol] + TRHL [extracellular space] <-> Trehalose 6-phosphate [cytosol] + Pyruvate [cytosol]. trehalose transport via PEP:Pyr PTS, encoded by peg_898.
- CELB [extracellular space] + Phosphoenolpyruvate [cytosol] <-> cellobiose 6-phoshate [cytosol] + Pyruvate [cytosol]. cellobiose transport via PEP:Pyr PTS, encoded by peg_5346 or peg_5349 or peg_1048 or peg_1047 or peg_1046 or peg_5345 or peg_5344 or peg_5350 or peg_5351.
- ATP [cytosol] + Amylotriose [extracellular space] + H2O [cytosol] -> Amylotriose [cytosol] + Phosphate [cytosol] + H+ [cytosol] + ADP [cytosol]. Maltotriose transport via ABC system (EC 3.6.3.18), encoded by peg_4198 and peg_4201 and peg_4196 and peg_4197.
- Nicotinamide ribonucleotide [extracellular space] <-> Nicotinamide ribonucleotide [cytosol]. NMN permease, encoded by peg_498.
- Na+ [extracellular space] + PAN [extracellular space] <-> PAN [cytosol] + Na+ [cytosol]. Pantothenate sodium symporter, encoded by peg_3611.
- ATP [cytosol] + H2O [cytosol] + MOPS [extracellular space] -> Phosphate [cytosol] + H+ [cytosol] + MOPS [cytosol] + ADP [cytosol]. MOPS transport via ABC system, encoded by peg_2991 and peg_2990 and peg_2992.
- Nitrite [extracellular space] + H+ [extracellular space] <-> H+ [cytosol] + Nitrite [cytosol]. nitrite transport in via proton symport, encoded by peg_1523 or peg_2271.
- 2 H+ [cytosol] + Menaquinol 8 [cytosol] + Nitrate [cytosol] <-> Menaquinone 8 [cytosol] + 2 H+ [extracellular space] + H2O [cytosol] + Nitrite [cytosol]. Nitrate reductase (Menaquinol-8), encoded by peg_2258 or peg_2279 or peg_2259 or peg_2261 or peg_2260.
- 2 H+ [cytosol] + Ubiquinol-8 [cytosol] + Nitrate [cytosol] <-> Ubiquinone-8 [cytosol] + 2 H+ [extracellular space] + H2O [cytosol] + Nitrite [cytosol]. Nitrate reductase (Ubiquinol-8) (EC 1.7.99.4), encoded by peg_2258 and peg_2259 and peg_2261 and peg_2260.
- H+ [extracellular space] + Nitrate [extracellular space] <-> H+ [cytosol] + Nitrate [cytosol]. nitrate transport in via proton symport, encoded by peg_2271.
- ATP [cytosol] + methanesulfonate [extracellular space] + H2O [cytosol] -> Phosphate [cytosol] + H+ [cytosol] + ADP [cytosol] + methanesulfonate [cytosol]. methanesulfonate transport via ABC system, encoded by peg_2991 and peg_2990 and peg_2992.
- ATP [cytosol] + H2O [cytosol] + L-methionine R-oxide [extracellular space] -> L-methionine R-oxide [cytosol] + Phosphate [cytosol] + H+ [cytosol] + ADP [cytosol]. L-methionine R-oxide transport via ABC system, encoded by peg_473 or peg_474 or peg_5137 or peg_475 or peg_597 or peg_5134 or peg_5136 or peg_5135 or peg_598 or peg_599.
- Mg [extracellular space] -> Mg [cytosol]. magnesium transport in/out via permease (no H+) (EC 1.A.35.-.-), encoded by peg_4273.
- ATP [cytosol] + L-Methionine S-oxide [extracellular space] + H2O [cytosol] -> L-Methionine S-oxide [cytosol] + Phosphate [cytosol] + H+ [cytosol] + ADP [cytosol]. L-methionine S-oxide transport via ABC system, encoded by peg_473 or peg_474 or peg_5137 or peg_475 or peg_597 or peg_5134 or peg_5136 or peg_5135 or peg_598 or peg_599.
- Mn2+ [extracellular space] + H+ [extracellular space] -> Mn2+ [cytosol] + H+ [cytosol]. manganese transport in via proton symport (EC 2.A.55.-.-), encoded by peg_2030.
- ATP [cytosol] + H2O [cytosol] + Maltohexaose [extracellular space] -> Phosphate [cytosol] + H+ [cytosol] + Maltohexaose [cytosol] + ADP [cytosol]. maltohexaose transport via ABC system, encoded by peg_4198 or peg_4201 or peg_4196 or peg_4197.
- ATP [cytosol] + H2O [cytosol] + K+ [extracellular space] -> Phosphate [cytosol] + H+ [cytosol] + ADP [cytosol] + K+ [cytosol]. Potassium ABC transporter (EC 3.6.3.10, 3.6.3.12, 7.2.2.d), encoded by peg_1000 and peg_1002 and peg_1001.
- Butyrate [extracellular space] + H+ [extracellular space] <-> Butyrate [cytosol] + H+ [cytosol]. butanoate transport in via proton symport, encoded by peg_3376.
- H+ [extracellular space] + Thymidine [extracellular space] <-> H+ [cytosol] + Thymidine [cytosol]. Thymidine ion-coupled transport, encoded by peg_3058 or peg_2039.
- HYXN [extracellular space] + H+ [extracellular space] <-> HYXN [cytosol] + H+ [cytosol]. Hypoxanthine ion-coupled transport, encoded by peg_1008 or peg_558 or peg_957.
- XAN [extracellular space] + H+ [extracellular space] <-> H+ [cytosol] + XAN [cytosol]. Xanthine ion-coupled transport (EC 2.A.40.-.-), encoded by peg_1776.
- Na+ [extracellular space] + H+ [cytosol] <-> H+ [extracellular space] + Na+ [cytosol]. Proton sodium antiport, encoded by peg_1929 or peg_4720 or peg_5199 or peg_4311 or peg_624 or peg_4921.
- Deoxycytidine [extracellular space] + H+ [extracellular space] <-> H+ [cytosol] + Deoxycytidine [cytosol]. Deoxycytidine ion-coupled transport, encoded by peg_3058 or peg_2039.
- K+ [extracellular space] <-> K+ [cytosol]. Potassium uptake (EC 1.A.1.-.-), encoded by peg_2387 or peg_5606.
- ATP [cytosol] + BIOT [extracellular space] + H2O [cytosol] -> Phosphate [cytosol] + H+ [cytosol] + ADP [cytosol] + BIOT [cytosol]. Biotin ABC transporter, encoded by peg_3686 or peg_5070.
- CO2 [extracellular space] <-> CO2 [cytosol]. CO2 transport via diffusion, spontaneous (no gene).
- O2 [extracellular space] <-> O2 [cytosol]. O2 transport via diffusion, spontaneous (no gene).
- ATP [cytosol] + L-Methionine [extracellular space] + H2O [cytosol] -> Phosphate [cytosol] + H+ [cytosol] + ADP [cytosol] + L-Methionine [cytosol]. L-Methionine ABC transport (EC 3.6.3.22), encoded by peg_473 or peg_474 or peg_5137 or peg_475 or peg_597 or peg_5134 or peg_5136 or peg_5135 or peg_598 or peg_599.
- Na+ [extracellular space] + L-Alanine [extracellular space] <-> L-Alanine [cytosol] + Na+ [cytosol]. Sodium-alaninie symporter, encoded by peg_5211 or peg_2498 or peg_5202 or peg_905 or peg_5212 or peg_2911.
- 0.5 O2 [cytosol] + 2 H+ [cytosol] + Menaquinol 8 [cytosol] -> Menaquinone 8 [cytosol] + 2 H+ [extracellular space] + H2O [cytosol]. cytochrome oxidase bd (menaquinol-8: 2 protons), encoded by peg_2088 or peg_2087 or peg_4975 or peg_4695 or peg_5362 or peg_4976.
- H+ [extracellular space] + Riboflavin [extracellular space] <-> H+ [cytosol] + Riboflavin [cytosol]. riboflavin transport in/out via proton symport, encoded by peg_1689.
- Urea [extracellular space] <-> Urea [cytosol]. Urea transport via facilitate diffusion, spontaneous (no gene).
- H+ [extracellular space] + Sulfate [extracellular space] <-> H+ [cytosol] + Sulfate [cytosol]. sulfate transport in via proton symport (EC 2.A.53.-.-), encoded by peg_919 or peg_1126.
- ATP [cytosol] + Sulfoacetate [extracellular space] + H2O [cytosol] -> Sulfoacetate [cytosol] + Phosphate [cytosol] + H+ [cytosol] + ADP [cytosol]. sulfoacetate transport via ABC system, encoded by peg_2991 and peg_2990 and peg_2992.
- L-Glutamate [extracellular space] + Na+ [extracellular space] <-> L-Glutamate [cytosol] + Na+ [cytosol]. GLUt4i, encoded by peg_1641 or peg_1600 or peg_1958.
- L-Glutamate [extracellular space] + H+ [extracellular space] <-> H+ [cytosol] + L-Glutamate [cytosol]. GLUt2, encoded by peg_1641 or peg_1600 or peg_1958.
- Acetoacetate [extracellular space] + H+ [extracellular space] <-> Acetoacetate [cytosol] + H+ [cytosol]. acetoacetate transport via proton symport, encoded by peg_3376.
- 2-Oxoglutarate [extracellular space] + H+ [extracellular space] <-> H+ [cytosol] + 2-Oxoglutarate [cytosol]. 2-oxoglutarate transport in via proton symport (EC 2.A.1.6.-), encoded by peg_1164 or peg_2617.
- Co2+ [extracellular space] -> Co2+ [cytosol]. cobalt transport in/out via permease (no H+), encoded by peg_4273.
- Cl- [extracellular space] <-> Cl- [cytosol]. chlorideion transport out via diffusion, encoded by peg_5539.
- H+ [extracellular space] + Deoxyguanosine [extracellular space] <-> Deoxyguanosine [cytosol] + H+ [cytosol]. deoxyguanosine transport in via proton symport, encoded by peg_3058 or peg_2039.
- Deoxyinosine [extracellular space] + H+ [extracellular space] <-> H+ [cytosol] + Deoxyinosine [cytosol]. deoxyinosine transport in via proton symport, encoded by peg_3058 or peg_2039.
- Deoxyuridine [extracellular space] + H+ [extracellular space] <-> H+ [cytosol] + Deoxyuridine [cytosol]. deoxyuridine transport in via proton symport, encoded by peg_3058 or peg_2039.
- ATP [cytosol] + H2O [cytosol] + Gly-Phe [extracellular space] -> Gly-Phe [cytosol] + Phosphate [cytosol] + ADP [cytosol]. Gly-Phe ABC transporters (EC 3.A.1.5.-), encoded by peg_4677 or peg_4678 or peg_1156 or peg_2178 or peg_1404 or peg_1403 or peg_526 or peg_922 or peg_924 or peg_1407 or peg_1406 or peg_1405.
- ATP [cytosol] + Gly-Tyr [extracellular space] + H2O [cytosol] -> Phosphate [cytosol] + Gly-Tyr [cytosol] + ADP [cytosol]. Gly-Try ABC transporters (EC 3.A.1.5.-), encoded by peg_4677 or peg_4678 or peg_1156 or peg_2178 or peg_1404 or peg_1403 or peg_526 or peg_922 or peg_924 or peg_1407 or peg_1406 or peg_1405.
- ATP [cytosol] + Gly-Cys [extracellular space] + H2O [cytosol] -> Phosphate [cytosol] + ADP [cytosol] + Gly-Cys [cytosol]. Gly-Cys ABC transporters (EC 3.A.1.5.-), encoded by peg_4677 or peg_4678 or peg_1156 or peg_2178 or peg_1404 or peg_1403 or peg_526 or peg_922 or peg_924 or peg_1407 or peg_1406 or peg_1405.
- ATP [cytosol] + H2O [cytosol] + Gly-Leu [extracellular space] -> Gly-Leu [cytosol] + Phosphate [cytosol] + ADP [cytosol]. Gly-Leu ABC transporters (EC 3.A.1.5.-), encoded by peg_4677 or peg_4678 or peg_1156 or peg_2178 or peg_1404 or peg_1403 or peg_526 or peg_922 or peg_924 or peg_1407 or peg_1406 or peg_1405.
- ATP [cytosol] + ARSENOBETAINE [extracellular space] + H2O [cytosol] -> Phosphate [cytosol] + H+ [cytosol] + ARSENOBETAINE [cytosol] + ADP [cytosol]. arsenobetaine transport in via ABC system, encoded by peg_2870 or peg_2401 or peg_2871 or peg_2869.
- ARSENOBETAINE [extracellular space] + H+ [extracellular space] <-> H+ [cytosol] + ARSENOBETAINE [cytosol]. arsenobetaine transport in via proton symport, encoded by peg_5376 or peg_825.
- Arsenate [cytosol] -> Arsenate [extracellular space]. Arsenate transporter, encoded by peg_3207.
- 0.5 O2 [cytosol] + 4 H+ [cytosol] + mql7 [cytosol] -> Menaquinone 7 [cytosol] + 4 H+ [extracellular space] + H2O [cytosol]. menauinol oxidase (7:2 protons), encoded by peg_965 and peg_966 and peg_963 and peg_964.
- 2 Cytochrome c3+ [cytosol] + H+ [cytosol] + mql7 [cytosol] <-> Menaquinone 7 [cytosol] + 3 H+ [extracellular space] + 2 Cytochrome c2+ [cytosol]. cytochrome-c reductase (menaquinol 7: 3 protons) (EC 1.10.2.2), encoded by peg_1729 and peg_1730 and peg_1731.
- 0.5 O2 [cytosol] + 6 H+ [cytosol] + 2 Cytochrome c2+ [cytosol] <-> 2 Cytochrome c3+ [cytosol] + 4 H+ [extracellular space] + H2O [cytosol]. cytochrome-c oxidase (H+/e- = 2) (EC 1.9.3.1), encoded by peg_4125 and peg_4126 and peg_4123 and peg_4124.
- GABA [extracellular space] + H+ [extracellular space] <-> GABA [cytosol] + H+ [cytosol]. 4-aminobutyrate transport in via proton symport, encoded by peg_3837.
- ATP [cytosol] + ethanesulfonate [extracellular space] + H2O [cytosol] -> Phosphate [cytosol] + H+ [cytosol] + ADP [cytosol] + ethanesulfonate [cytosol]. ethanesulfonate transport via ABC system, encoded by peg_2991 and peg_2990 and peg_2992.
- Phosphate [cytosol] + H+ [cytosol] -> H+ [extracellular space] + Phosphate [extracellular space]. PIt6 (EC 2.A.20.-.-), encoded by peg_1661.
- Formate [extracellular space] + H+ [extracellular space] <-> H+ [cytosol] + Formate [cytosol]. formate transport in via proton symport, encoded by peg_3841 or peg_3627.
- H+ [extracellular space] + Deoxyadenosine [extracellular space] <-> Deoxyadenosine [cytosol] + H+ [cytosol]. DADNt2, encoded by peg_3058 or peg_2039.
- Adenosine [extracellular space] + H+ [extracellular space] <-> Adenosine [cytosol] + H+ [cytosol]. ADNt2r, encoded by peg_3058 or peg_2039.
- H2O [cytosol] -> H2O [extracellular space]. H2Ot5, spontaneous (no gene).
- 3 Na+ [extracellular space] + Phosphate [extracellular space] <-> Phosphate [cytosol] + 3 Na+ [cytosol]. PIt8 (EC 2.A.58.-.-), encoded by peg_1042.
- ATP [cytosol] + Fe2+ [extracellular space] + H2O [cytosol] -> Phosphate [cytosol] + H+ [cytosol] + ADP [cytosol] + Fe2+ [cytosol]. iron (II) transport via ABC system, encoded by peg_4989.
- Inosine [extracellular space] + H+ [extracellular space] <-> H+ [cytosol] + Inosine [cytosol]. INSt2r, encoded by peg_3058 or peg_2039.
- ATP [cytosol] + hexanesulfonate [extracellular space] + H2O [cytosol] -> hexanesulfonate [cytosol] + Phosphate [cytosol] + H+ [cytosol] + ADP [cytosol]. hexanesulfonate transport via ABC system, encoded by peg_2991 and peg_2990 and peg_2992.
- GLCN [extracellular space] + H+ [extracellular space] <-> H+ [cytosol] + GLCN [cytosol]. D-gluconate transport via proton symport, encoded by peg_464.
- Cd2+ [cytosol] + ATP [cytosol] + H2O [cytosol] -> Cd2+ [extracellular space] + Phosphate [cytosol] + H+ [cytosol] + ADP [cytosol]. cadmium transport out via ABC system (EC 3.6.3.3, 3.6.3.46, 3.A.3.-.-), encoded by peg_690.
- Cd2+ [cytosol] + H+ [extracellular space] + K+ [extracellular space] <-> Cd2+ [extracellular space] + H+ [cytosol] + K+ [cytosol]. cadminum transport out via antiport, encoded by peg_1921.
- ATP [cytosol] + butanesulfonate [extracellular space] + H2O [cytosol] -> Phosphate [cytosol] + H+ [cytosol] + ADP [cytosol] + butanesulfonate [cytosol]. butanesulfonate transport via ABC system, encoded by peg_2991 and peg_2990 and peg_2992.
- Ca2+ [cytosol] + H+ [extracellular space] <-> Ca2+ [extracellular space] + H+ [cytosol]. calcium transport in/out via proton antiporter (EC 2.A.19.-.-), encoded by peg_698.
- ATP [cytosol] + H2O [cytosol] + Ala-Gln [extracellular space] -> Phosphate [cytosol] + H+ [cytosol] + Ala-Gln [cytosol] + ADP [cytosol]. Dipeptide transport via ABC system (ala-gln) (EC 3.6.3.23, 3.A.1.5.-), encoded by peg_4677 or peg_4678 or peg_1156 or peg_2178 or peg_1404 or peg_1403 or peg_526 or peg_922 or peg_924 or peg_1407 or peg_1406 or peg_1405.
- ATP [cytosol] + ala-L-glu-L [extracellular space] + H2O [cytosol] -> ala-L-glu-L [cytosol] + Phosphate [cytosol] + H+ [cytosol] + ADP [cytosol]. Dipeptide transport via ABC system (ala-glu) (EC 3.A.1.5.-), encoded by peg_4677 or peg_4678 or peg_1156 or peg_2178 or peg_1404 or peg_1403 or peg_526 or peg_922 or peg_924 or peg_1407 or peg_1406 or peg_1405.
- ATP [cytosol] + H2O [cytosol] + L-alanylglycine [extracellular space] -> Phosphate [cytosol] + H+ [cytosol] + ADP [cytosol] + L-alanylglycine [cytosol]. Dipeptide transport via ABC system (ala-gly) (EC 3.6.3.23, 3.A.1.5.-), encoded by peg_4677 or peg_4678 or peg_1156 or peg_2178 or peg_1404 or peg_1403 or peg_526 or peg_922 or peg_924 or peg_1407 or peg_1406 or peg_1405.
- ATP [cytosol] + H2O [cytosol] + Ala-His [extracellular space] -> Phosphate [cytosol] + H+ [cytosol] + Ala-His [cytosol] + ADP [cytosol]. Dipeptide transport via ABC system (ala-his) (EC 3.6.3.23, 3.A.1.5.-), encoded by peg_4677 or peg_4678 or peg_1156 or peg_2178 or peg_1404 or peg_1403 or peg_526 or peg_922 or peg_924 or peg_1407 or peg_1406 or peg_1405.
- ATP [cytosol] + H2O [cytosol] + Thyminose [extracellular space] -> Thyminose [cytosol] + Phosphate [cytosol] + H+ [cytosol] + ADP [cytosol]. Deoxyribose transport via ABC system (EC 3.6.3.17), encoded by peg_932 and peg_933 and peg_930 and peg_931.
- H+ [extracellular space] + L-Serine [extracellular space] <-> H+ [cytosol] + L-Serine [cytosol]. SERt2 (EC 2.A.42.-.-), encoded by peg_3468 or peg_3329.
- ATP [cytosol] + H2O [cytosol] + Ala-Leu [extracellular space] -> Ala-Leu [cytosol] + Phosphate [cytosol] + H+ [cytosol] + ADP [cytosol]. Dipeptide transport via ABC system (ala-leu) (EC 3.6.3.23, 3.A.1.5.-), encoded by peg_4677 or peg_4678 or peg_1156 or peg_2178 or peg_1404 or peg_1403 or peg_526 or peg_922 or peg_924 or peg_1407 or peg_1406 or peg_1405.
- L-Arginine [extracellular space] + H+ [extracellular space] -> L-Arginine [cytosol] + H+ [cytosol]. ARGt2, encoded by peg_3064 or peg_765.
- ATP [cytosol] + ala-L-Thr-L [extracellular space] + H2O [cytosol] -> ala-L-Thr-L [cytosol] + Phosphate [cytosol] + H+ [cytosol] + ADP [cytosol]. Dipeptide transport via ABC system (ala-thr) (EC 3.A.1.5.-), encoded by peg_4677 or peg_4678 or peg_1156 or peg_2178 or peg_1404 or peg_1403 or peg_526 or peg_922 or peg_924 or peg_1407 or peg_1406 or peg_1405.
- ATP [cytosol] + gly-asn-L [extracellular space] + H2O [cytosol] -> gly-asn-L [cytosol] + Phosphate [cytosol] + H+ [cytosol] + ADP [cytosol]. Dipeptide transport via ABC system (gly-asn) (EC 3.A.1.5.-), encoded by peg_4677 or peg_4678 or peg_1156 or peg_2178 or peg_1404 or peg_1403 or peg_526 or peg_922 or peg_924 or peg_1407 or peg_1406 or peg_1405.
- Gly-Gln [extracellular space] + ATP [cytosol] + H2O [cytosol] -> Phosphate [cytosol] + H+ [cytosol] + ADP [cytosol] + Gly-Gln [cytosol]. Dipeptide transport via ABC system (gly-gln) (EC 3.6.3.23, 3.A.1.5.-), encoded by peg_4677 or peg_4678 or peg_1156 or peg_2178 or peg_1404 or peg_1403 or peg_526 or peg_922 or peg_924 or peg_1407 or peg_1406 or peg_1405.
- ATP [cytosol] + gly-asp-L [extracellular space] + H2O [cytosol] -> Phosphate [cytosol] + H+ [cytosol] + ADP [cytosol] + gly-asp-L [cytosol]. Dipeptide transport via ABC system (gly-asp) (EC 3.6.3.23), encoded by peg_4677 or peg_4678 or peg_1156 or peg_2178 or peg_1404 or peg_1403 or peg_526 or peg_922 or peg_924 or peg_1407 or peg_1406 or peg_1405.
- ATP [cytosol] + H2O [cytosol] + gly-pro-L [extracellular space] -> Phosphate [cytosol] + H+ [cytosol] + gly-pro-L [cytosol] + ADP [cytosol]. Dipeptide transport via ABC system (gly-pro-L) (EC 3.A.1.5.-), encoded by peg_4677 or peg_4678 or peg_1156 or peg_2178 or peg_1404 or peg_1403 or peg_526 or peg_922 or peg_924 or peg_1407 or peg_1406 or peg_1405.
- ATP [cytosol] + Cys-Gly [extracellular space] + H2O [cytosol] -> Cys-Gly [cytosol] + Phosphate [cytosol] + H+ [cytosol] + ADP [cytosol]. Dipeptide transport via ABC system (cgly) (EC 3.6.3.23, 3.A.1.5.-), encoded by peg_4677 or peg_4678 or peg_1156 or peg_2178 or peg_1404 or peg_1403 or peg_526 or peg_922 or peg_924 or peg_1407 or peg_1406 or peg_1405.
- ATP [cytosol] + ala-L-asp-L [extracellular space] + H2O [cytosol] -> ala-L-asp-L [cytosol] + Phosphate [cytosol] + H+ [cytosol] + ADP [cytosol]. Dipeptide transport via ABC system (ala-asp) (EC 3.6.3.23, 3.A.1.5.-), encoded by peg_4677 or peg_4678 or peg_1156 or peg_2178 or peg_1404 or peg_1403 or peg_526 or peg_922 or peg_924 or peg_1407 or peg_1406 or peg_1405.
- ATP [cytosol] + H2O [cytosol] + gly-glu-L [extracellular space] -> gly-glu-L [cytosol] + Phosphate [cytosol] + H+ [cytosol] + ADP [cytosol]. Dipeptide transport via ABC system (gly-glu), encoded by peg_4677 or peg_4678 or peg_1156 or peg_2178 or peg_1404 or peg_1403 or peg_526 or peg_922 or peg_924 or peg_1407 or peg_1406 or peg_1405.
- ATP [cytosol] + H2O [cytosol] + Gly-Met [extracellular space] -> Gly-Met [cytosol] + Phosphate [cytosol] + H+ [cytosol] + ADP [cytosol]. Dipeptide transport via ABC system (gly-met) (EC 3.6.3.23, 3.A.1.5.-), encoded by peg_4677 or peg_4678 or peg_1156 or peg_2178 or peg_1404 or peg_1403 or peg_526 or peg_922 or peg_924 or peg_1407 or peg_1406 or peg_1405.
- ATP [cytosol] + met-L-ala-L [extracellular space] + H2O [cytosol] -> met-L-ala-L [cytosol] + Phosphate [cytosol] + H+ [cytosol] + ADP [cytosol]. Dipeptide transport via ABC system (met-ala) (EC 3.A.1.5.-), encoded by peg_4677 or peg_4678 or peg_1156 or peg_2178 or peg_1404 or peg_1403 or peg_526 or peg_922 or peg_924 or peg_1407 or peg_1406 or peg_1405.
- ATP [cytosol] + D-Ribose [extracellular space] + H2O [cytosol] -> D-Ribose [cytosol] + Phosphate [cytosol] + H+ [cytosol] + ADP [cytosol]. D-Ribose ABC transport (EC 3.6.3.17), encoded by peg_932 and peg_933 and peg_930 and peg_931.
- ATP [cytosol] + D-Ribose [cytosol] + H2O [cytosol] -> D-Ribose [extracellular space] + Phosphate [cytosol] + H+ [cytosol] + ADP [cytosol]. D-ribose transport out via ABC system (EC 3.A.1.2.-), encoded by peg_932 and peg_933 and peg_930 and peg_931.
- ATP [cytosol] + Zn2+ [extracellular space] + H2O [cytosol] -> Zn2+ [cytosol] + Phosphate [cytosol] + H+ [cytosol] + ADP [cytosol]. Zinc-ABC transport (EC 3.A.1.15.-, 7.2.2.s), encoded by peg_4463 and peg_4464 and peg_2172.
- Zn2+ [cytosol] + H+ [extracellular space] + K+ [extracellular space] <-> Zn2+ [extracellular space] + H+ [cytosol] + K+ [cytosol]. ZN2t4, encoded by peg_1921.
- L-Lactate [cytosol] + 2 H+ [extracellular space] + L-Malate [extracellular space] + Na+ [cytosol] <-> L-Malate [cytosol] + Na+ [extracellular space] + 2 H+ [cytosol] + L-Lactate [extracellular space]. malate-H+/Na+-lactate antiporter, encoded by peg_848.
- Na+ [extracellular space] + L-Malate [extracellular space] <-> L-Malate [cytosol] + Na+ [cytosol]. Na+/malate symporter, encoded by peg_848.
- D-Lactate [extracellular space] + L-Malate [cytosol] + Na+ [extracellular space] + H+ [cytosol] <-> H+ [extracellular space] + L-Malate [extracellular space] + D-Lactate [cytosol] + Na+ [cytosol]. Na+ lactate / malate H+ antiporter, encoded by peg_848.
- H+ [extracellular space] + L-Lactate [extracellular space] <-> L-Lactate [cytosol] + H+ [cytosol]. L-lactate reversible transport via proton symport, encoded by peg_1464 or peg_5366 or peg_878.
- ATP [cytosol] + Cu2+ [extracellular space] + H2O [cytosol] -> Cu2+ [cytosol] + Phosphate [cytosol] + H+ [cytosol] + ADP [cytosol]. Copper transport via ABC system, encoded by peg_690 or peg_3843.
- ATP [cytosol] + Cu2+ [cytosol] + H2O [cytosol] -> Cu2+ [extracellular space] + Phosphate [cytosol] + H+ [cytosol] + ADP [cytosol]. Copper export via ATPase (EC 3.6.3.-, 3.6.3.4, 3.A.3.-.-), encoded by peg_690 or peg_3843.
- H+ [extracellular space] + L-Lysine [extracellular space] -> H+ [cytosol] + L-Lysine [cytosol]. L-lysine reversible transport via proton symport, encoded by peg_3140.
- H+ [extracellular space] + L-Lysine [cytosol] <-> H+ [cytosol] + L-Lysine [extracellular space]. LYSt3r, encoded by peg_276 or peg_2558 or peg_1813.

Genes: peg_2078, peg_2077, peg_2075, peg_2079, peg_2080, peg_1503, peg_1502, peg_1501, peg_1504, peg_2400, peg_4198, peg_4201, peg_4196, peg_4197, peg_2991, peg_2990, peg_2992, peg_907, peg_908, peg_909, peg_906, peg_648, peg_837, peg_838, peg_839, peg_836, peg_932, peg_933, peg_930, peg_931, peg_4706, peg_4549, peg_3850, peg_883, peg_884, peg_2870, peg_2401, peg_2871, peg_2869, GAP, peg_473, peg_474, peg_5137, peg_475, peg_597, peg_5134, peg_5136, peg_5135, peg_598, peg_599, peg_1525, peg_4161, peg_3085, peg_4455, peg_4452, peg_4454, peg_976, peg_977, peg_3234, peg_3235, peg_3233, peg_4463, peg_4464, peg_2172, peg_2089, peg_2088, peg_2087, peg_4695, peg_2090, peg_5362, peg_4975, peg_690, peg_2402, peg_5424, peg_5434, peg_5426, peg_5425, peg_5431, peg_5430, peg_5433, peg_5432, peg_5428, peg_5427, peg_5429, peg_2258, peg_2279, peg_2259, peg_2261, peg_2260, peg_3058, peg_2039, UNIVERSAL, peg_4004, peg_848, peg_1464, peg_5366, peg_878, peg_652, peg_498, peg_3611, peg_1523, peg_2271, peg_4273, peg_3307, peg_2030, peg_1000, peg_1002, peg_1001, peg_3376, peg_1008, peg_558, peg_957, peg_1776, peg_1929, peg_4720, peg_5199, peg_4311, peg_624, peg_4921, peg_2387, peg_5606, peg_1454, peg_3686, peg_5070, peg_5454, peg_5211, peg_2498, peg_5202, peg_905, peg_5212, peg_2911, peg_4976, peg_1689, peg_2198, peg_3197, peg_1056, peg_1650, peg_4729, peg_953, peg_919, peg_1126, peg_1014, peg_1641, peg_1600, peg_1958, peg_774, peg_1164, peg_2617, peg_5539, peg_3843, peg_4677, peg_4678, peg_1156, peg_2178, peg_1404, peg_1403, peg_526, peg_922, peg_924, peg_1407, peg_1406, peg_1405, peg_3140, peg_5376, peg_825, peg_3207, peg_965, peg_966, peg_963, peg_964, peg_1729, peg_1730, peg_1731, peg_4125, peg_4126, peg_4123, peg_4124, peg_3837, peg_3831, peg_1661, peg_3841, peg_3627, peg_1042, peg_4989, peg_1921, peg_464, peg_926, peg_898, peg_5346, peg_5349, peg_1048, peg_1047, peg_1046, peg_5345, peg_5344, peg_5350, peg_5351, peg_698, peg_3468, peg_3329, peg_3064, peg_765, peg_276, peg_2558, peg_1813

Subsystem: Transport